A KEGG organism pathway
Organism: Bacillus sp. V3 (Prokaryotes > Bacteria > Bacilli > Bacillus)
The steps and any description are KEGG's general ones. This genome's genes are matched to them by orthology.
Only part of this genome's gene assignments is listed here.

Reactions:
  Propenoyl-CoA <=> 3-Hydroxypropionyl-CoA. 3-Hydroxypropionyl-CoA <=> Propenoyl-CoA + H2O (R03045, EC 4.2.1.17). Catalysed by enoyl-CoA hydratase: I7V34_18945.
  3-Oxopropanoate => Acetyl-CoA. 3-Oxopropanoate + CoA + NAD+ <=> Acetyl-CoA + CO2 + NADH + H+ (R00705, EC 1.2.1.18, 1.2.1.27). Catalysed by malonate-semialdehyde dehydrogenase (acetylating) / methylmalonate-semialdehyde dehydrogenase: I7V34_00210, I7V34_04355.
  3-Oxopropanoate => Acetyl-CoA. 3-Oxopropanoate + CoA + NADP+ <=> Acetyl-CoA + CO2 + NADPH + H+ (R00706, EC 1.2.1.18). Catalysed by malonate-semialdehyde dehydrogenase (acetylating) / methylmalonate-semialdehyde dehydrogenase: I7V34_00210, I7V34_04355.
  Propanoyl-CoA => (S)-Methylmalonyl-CoA. ATP + Propanoyl-CoA + HCO3- <=> ADP + Orthophosphate + (S)-Methylmalonyl-CoA (R01859, EC 6.4.1.3). Catalysed by propionyl-CoA carboxylase beta subunit: I7V34_09375.
  (R)-Methylmalonyl-CoA <=> Succinyl-CoA (R00833, EC 5.4.99.2). Catalysed by methylmalonyl-CoA mutase: I7V34_09430.
  Oxaloacetate + Propanoyl-CoA <=> 2-Methylcitrate. 2-Methylcitrate + CoA <=> Propanoyl-CoA + Oxaloacetate + H2O (R00931, EC 2.3.3.5). Catalysed by 2-methylcitrate synthase: citZ (I7V34_11265).
  (Z)-But-2-ene-1,2,3-tricarboxylate <=> (2S,3R)-3-Hydroxybutane-1,2,3-tricarboxylate. (2S,3R)-3-Hydroxybutane-1,2,3-tricarboxylate <=> (Z)-But-2-ene-1,2,3-tricarboxylate + H2O (R04425, EC 4.2.1.99). Catalysed by aconitate hydratase A / 2-methylisocitrate dehydratase: acnA (I7V34_05495).
  (2S,3R)-3-Hydroxybutane-1,2,3-tricarboxylate <=> Succinate. (2S,3R)-3-Hydroxybutane-1,2,3-tricarboxylate <=> Pyruvate + Succinate (R00409, EC 4.1.3.30). Catalysed by isocitrate/methylisocitrate lyase: aceA (I7V34_18535).
  Propanoyl phosphate <=> Propanoyl-CoA. Propanoyl-CoA + Orthophosphate <=> Propanoyl phosphate + CoA (R00921, EC 2.3.1.8). Catalysed by phosphate acetyltransferase: pta (I7V34_15710).
  Thiamin diphosphate + 2-Oxobutanoate => 2-(alpha-Hydroxypropyl)thiamine diphosphate. 2-Oxobutanoate + Thiamin diphosphate <=> 2-(alpha-Hydroxypropyl)thiamine diphosphate + CO2 (R10996, EC 1.2.4.4). Catalysed by 2-oxoisovalerate dehydrogenase E1 component subunit beta: I7V34_19015.
  2-(alpha-Hydroxypropyl)thiamine diphosphate + Enzyme N6-(lipoyl)lysine <=> Enzyme N6-(S-propyldihydrolipoyl)lysine + Thiamin diphosphate (R10997, EC 1.2.4.4). Catalysed by 2-oxoisovalerate dehydrogenase E1 component subunit beta: I7V34_19015.
  Enzyme N6-(dihydrolipoyl)lysine => Enzyme N6-(lipoyl)lysine. Enzyme N6-(dihydrolipoyl)lysine + NAD+ <=> Enzyme N6-(lipoyl)lysine + NADH + H+ (R07618, EC 1.8.1.4). Catalysed by dihydrolipoyl dehydrogenase: lpdA (I7V34_03065), lpdA (I7V34_09455), lpdA (I7V34_19025).
  (S)-Methylmalonate semialdehyde => Propanoyl-CoA. (S)-Methylmalonate semialdehyde + CoA + NAD+ <=> Propanoyl-CoA + CO2 + NADH + H+ (R00935, EC 1.2.1.27). Catalysed by malonate-semialdehyde dehydrogenase (acetylating) / methylmalonate-semialdehyde dehydrogenase: I7V34_00210, I7V34_04355.
  Succinate <=> Succinyl-CoA. ATP + Succinate + CoA <=> ADP + Orthophosphate + Succinyl-CoA (R00405, EC 6.2.1.5). Catalysed by succinyl-CoA synthetase alpha subunit: sucD (I7V34_03810); succinyl-CoA synthetase beta subunit: sucC (I7V34_03805).
  Glycerone phosphate => Methylglyoxal. Glycerone phosphate <=> Methylglyoxal + Orthophosphate (R01016, EC 4.2.3.3). Catalysed by methylglyoxal synthase: mgsA (I7V34_08745).
  (S)-Lactaldehyde <=> Methylglyoxal. (S)-Lactaldehyde + NADP+ <=> Methylglyoxal + NADPH + H+ (R02260, EC 1.1.1.283). Catalysed by methylglyoxal/glyoxal reductase: I7V34_01390.

The pathway described above: Propanoate metabolism - Bacillus sp. V3
KEGG pathway bacv00640
Class: Metabolism > Carbohydrate metabolism
